Pentose phosphate pathway in Companilactobacillus versmoldensis DSM 14857 = KCTC 3814
Subsystem of Lactobacillus versmoldensis DSM 14857 = KCTC 3814 (Tjmoutinho/Lactobacillus), a genome-scale metabolic model of Companilactobacillus versmoldensis DSM 14857 = KCTC 3814. It holds 13 reactions and 14 genes.
The model file names no subsystems; reactions are grouped by the subsystem or pathway that their identifiers have in BiGG, VMH, KEGG or MetaCyc, so a group may be only a fragment of its pathway.

reaction | equation | compartment | EC | gene rule | PMID
beta-D-Glucose:NAD+ 1-oxoreductase | NAD + beta-D-Glucose ⇌ NADH + H+ + Gluconolactone | cytosol | 1.1.1.118, 1.1.1.47 | 1423815_._3_._peg_._1775 or 1423815_._3_._peg_._1775 | -
beta-D-Glucose:NADP+ 1-oxoreductase | NADP + beta-D-Glucose ⇌ NADPH + H+ + Gluconolactone | cytosol | 1.1.1.119, 1.1.1.47 | 1423815_._3_._peg_._1775 or 1423815_._3_._peg_._1775 | -
ATP:D-ribose 5-phosphotransferase | ATP + D-Ribose ⇌ ADP + H+ + ribose-5-phosphate | cytosol | 2.7.1.15 | 1423815_._3_._peg_._801 | -
ATP:D-ribose-5-phosphate diphosphotransferase | ATP + ribose-5-phosphate ⇌ AMP + H+ + PRPP | cytosol | 2.7.6.1 | 1423815_._3_._peg_._1540 or 1423815_._3_._peg_._1559 | -
Sedoheptulose-7-phosphate:D-glyceraldehyde-3-phosphate glycolaldehyde transferase | Glyceraldehyde3-phosphate + Sedoheptulose7-phosphate ⇌ ribose-5-phosphate + D-Xylulose5-phosphate | cytosol | 2.2.1.1 | 1423815_._3_._peg_._2344 | -
D-Ribose 1,5-phosphomutase | Ribose 1-phosphate ⇌ ribose-5-phosphate | cytosol | 5.4.2.2, 5.4.2.7 | 1423815_._3_._peg_._160 | -
D-Ribulose-5-phosphate 3-epimerase | D-Ribulose5-phosphate ⇌ D-Xylulose5-phosphate | cytosol | 5.1.3.1 | 1423815_._3_._peg_._88 | -
D-Xylulose 5-phosphate D-glyceraldehyde-3-phosphate-lyase (adding phosphate; acetyl-phosphate-forming) | Phosphate + D-Xylulose5-phosphate → H2O + Glyceraldehyde3-phosphate + Acetylphosphate | cytosol | 4.1.2.22, 4.1.2.9 | 1423815_._3_._peg_._2254 | -
ATP:2-dehydro-3-deoxy-D-gluconate 6-phosphotransferase | ATP + 2-keto-3-deoxygluconate ⇌ ADP + H+ + 2-Keto-3-deoxy-6-phosphogluconate | cytosol | 2.7.1.178, 2.7.1.45 | 1423815_._3_._peg_._2075 or 1423815_._3_._peg_._625 | -
Deoxyribokinase | ADP + H+ + deoxyribose-5-phosphate ⇌ ATP + Thyminose | cytosol | 2.7.1.15 | 1423815_._3_._peg_._801 | -
ATP:D-Gluconate 6-phosphotransferase | ATP + GLCN ⇌ ADP + H+ + 6-Phospho-D-gluconate | cytosol | 2.7.1.12 | 1423815_._3_._peg_._1249 or 1423815_._3_._peg_._1249 | -
6-Phospho-D-gluconate:NADP+ 2-oxidoreductase (decarboxylating) | NADP + 6-Phospho-D-gluconate → NADPH + CO2 + D-Ribulose5-phosphate | cytosol | 1.1.1.351, 1.1.1.44 | 1423815_._3_._peg_._1248 or 1423815_._3_._peg_._42 | -
beta-D-Glucose-6-phosphate:NADP+ 1-oxoreductase | NADP + beta-D-Glucose 6-phosphate ⇌ NADPH + H+ + 6-phospho-D-glucono-1-5-lactone | cytosol | 1.1.1.49 | 1423815_._3_._peg_._1086 | -